One subsystem of EMBL GEMs Desulfitobacterium hafniense DCB 2, a genome-scale metabolic model of Desulfitobacterium hafniense DCB 2: 5 reactions and 4 genes.
The model file names no subsystems; reactions are grouped by the subsystem or pathway that their identifiers have in BiGG, VMH, KEGG or MetaCyc, so a group may be only a fragment of its pathway.

reaction | equation | compartment | EC | gene rule | PMID
Acetoin dehydrogenase | Nicotinamide adenine dinucleotide + R Acetoin -> H+ + Nicotinamide adenine dinucleotide - reduced + Diacetyl | cytosol | 1.1.1.303 | WP_015944098.1 | -
Acetoin dehydrogenase | Nicotinamide adenine dinucleotide phosphate + R Acetoin -> H+ + Nicotinamide adenine dinucleotide phosphate - reduced + Diacetyl | cytosol | - | WP_015944098.1 | -
Butyrate kinase | ATP + Butyrate (n-C4:0) -> ADP + Butanoyl phosphate | cytosol | 2.7.2.7 | WP_015944651.1 | -
Phosphate butyryltransferase | Butanoyl-CoA + Phosphate <-> Coenzyme A + Butanoyl phosphate | cytosol | 2.3.1.19 | WP_015944650.1 | -
HCO3 equilibration reaction | CO2 + H2O <-> H+ + Bicarbonate | cytosol | 4.2.1.1 | WP_085930662.1 (can also be spontaneous) | -

Subsystem: Butanoate metabolism